AGORA2 Neisseria flavescens SK114: Inositol phosphate metabolism
Organism: Neisseria flavescens SK114
3 reactions and 2 genes.
Reactions are grouped by the subsystem they have in other AGORA2 strains.

1. Myo-Inositol 1-Phosphatase (MI1PP), EC 3.1.3.25
   H2O + 1D-myo-inositol 1-phosphate(2-) -> myo-inositol + phosphate  (cytoplasm)
   Genes: g.2606.peg.2039 or g.2606.peg.214

2. Myo-Inositol 3-Phosphatase (MI3PP), EC 3.1.3.25
   H2O + 1D-myo-inositol 3-phosphate(2-) -> myo-inositol + phosphate  (cytoplasm)
   Genes: g.2606.peg.2039 or g.2606.peg.214

3. Myo-Inositol 4-Phosphatase (MI4PP), EC 3.1.3.25
   H2O + 1D-myo-inositol 4-phosphate(2-) -> myo-inositol + phosphate  (cytoplasm)
   Genes: g.2606.peg.2039 or g.2606.peg.214

Genes: g.2606.peg.2039, g.2606.peg.214